Lipopolysaccharide biosynthesis in Salmonella enterica subsp enterica serovar Schwarzengrund str SL480
Subsystem of AGORA2 Salmonella enterica subsp enterica serovar Schwarzengrund str SL480, a genome-scale metabolic model of Salmonella enterica subsp enterica serovar Schwarzengrund str SL480, version 2.01. It holds 30 reactions and 32 genes.

1. 3-deoxy-D-manno-octulosonic-acid 8-phosphate synthease, reversible, EC 2.5.1.55
   D-Arabinose 5-phosphate + H2O + Phosphoenolpyruvate <=> 3-Deoxy-D-manno-octulosonate 8-phosphate + phosphate  (cytosol)
   Genes: SESB_RS14215

2. 3-deoxy-manno-octulosonate-8-phosphatase, EC 3.1.3.45
   H2O + 3-Deoxy-D-manno-octulosonate 8-phosphate => 3-Deoxy-D-manno-2-octulosonate + phosphate  (cytosol)
   Genes: SESB_RS15065

3. 3-deoxy-manno-octulosonate cytidylyltransferase, EC 2.7.7.38
   CTP + 3-Deoxy-D-manno-2-octulosonate => CMP-3-deoxy-D-manno-octulosonate + Diphosphate  (cytosol)
   Genes: (SESB_RS11020 or WP_000011576.1) or (SESB_RS02000 or WP_000922422.1)

4. 3-deoxy-D-manno-octulosonic acid transferase, EC 2.4.99.13
   CMP-3-deoxy-D-manno-octulosonate + KDO-lipid IV(A) <=> CMP + H+ + KDO(2)-lipid IV(A)  (cytosol)

5. Endotoxin Synthesis (lauroyl transferase), EC 2.3.1.-
   Dodecanoyl-ACP (n-C12:0ACP) + KDO(2)-lipid IV(A) => acyl carrier protein + KDO(2)-lipid IV(A) with laurate  (cytosol)
   Genes: WP_000163973.1 or SESB_RS17250 or SESB_RS12460 or SESB_RS11590

6. Endotoxin Synthesis (myristoyl transferase), EC 2.3.1.-
   KDO(2)-lipid IV(A) with laurate + Myristoyl-ACP (n-C14:0ACP) => acyl carrier protein + KDO(2)-lipid (A)  (cytosol)
   Genes: WP_000448401.1

7. heptosyltransferase I (LPS core synthesis), EC 2.4.1.-
   ADP-L-glycero-D-manno-heptose + KDO(2)-lipid (A) => ADP + H+ + heptosyl-kdo2-lipidA  (cytosol)
   Genes: SESB_RS03385

8. heptosyltransferase II (LPS core synthesis), EC 2.4.1.-
   ADP-L-glycero-D-manno-heptose + heptosyl-kdo2-lipidA => ADP + H+ + heptosyl-heptosyl-kdo2-lipidA  (cytosol)
   Genes: SESB_RS03380

9. LPS heptose kinase I (LPS core synthesis), EC 2.7.1.166
   ATP + heptosyl-heptosyl-kdo2-lipidA => ADP + H+ + phospho-heptosyl-heptosyl-kdo2-lipidA  (cytosol)
   Genes: SESB_RS03430

10. heptosyltransferase III (LPS core synthesis), EC 2.4.1.-
   ADP-L-glycero-D-manno-heptose + phospho-heptosyl-heptosyl-kdo2-lipidA => ADP + H+ + heptosyl-phospho-heptosyl-heptosyl-kdo2-lipidA  (cytosol)
   Genes: SESB_RS03440

11. LPS heptose kinase II (LPS core synthesis), EC 2.7.1.167
   ATP + heptosyl-phospho-heptosyl-heptosyl-kdo2-lipidA => ADP + H+ + phospho-heptosyl-phospho-heptosyl-heptosyl-kdo2-lipidA  (cytosol)
   Genes: SESB_RS03405

12. 3-deoxy-D-manno-octulosonic acid transferase III (LPS core biosynthesis), EC 2.4.99.12
   CMP-3-deoxy-D-manno-octulosonate + phospho-heptosyl-phospho-heptosyl-heptosyl-kdo2-lipidA => CMP + H+ + kdo-phospho-heptosyl-phospho-heptosyl-heptosyl-kdo2-lipidA  (cytosol)
   Genes: SESB_RS03400

13. rhamnosyltransferase I (LPS core biosynthesis), EC 2.4.1.-
   dTDP-L-rhamnose + kdo-phospho-heptosyl-phospho-heptosyl-heptosyl-kdo2-lipidA => dTDP + H+ + inner core oligosaccharide lipid A (E coli)  (cytosol)

14. glucosyltransferase I (LPS core synthesis), EC 2.4.1.-
   inner core oligosaccharide lipid A (E coli) + UDPglucose => glucosyl-inner core oligosaccharide lipid A + H+ + UDP  (cytosol)
   Genes: SESB_RS03435

15. galactosyltransferase I (LPS core synthesis), EC 2.4.1.-
   glucosyl-inner core oligosaccharide lipid A + UDPglucose => galactosyl-glucosyl-inner core oligosaccharide lipid A + H+ + UDP  (cytosol)
   Genes: SESB_RS03420

16. glucosyltransferase II (LPS core synthesis), EC 2.4.1.-
   galactosyl-glucosyl-inner core oligosaccharide lipid A + UDPglucose => glucosyl-galactosyl-glucosyl-inner core oligosaccharide lipid A + H+ + UDP  (cytosol)

17. glucosyltransferase III (LPS core synthesis), EC 2.4.1.-
   glucosyl-galactosyl-glucosyl-inner core oligosaccharide lipid A + UDPglucose => glucosyl-glucosyl-galactosyl-glucosyl-inner core oligosaccharide lipid A + H+ + UDP  (cytosol)

18. heptosyltransferase IV (LPS core synthesis), EC 2.4.1.56
   ADP-L-glycero-D-manno-heptose + glucosyl-glucosyl-galactosyl-glucosyl-inner core oligosaccharide lipid A => ADP + core oligosaccharide lipid A + H+  (cytosol)
   Genes: SESB_RS03395

19. 3-deoxy-D-manno-octulosonic acid transferase, EC 2.4.99.12
   CMP-3-deoxy-D-manno-octulosonate + 2,3,23-Tetrakis(beta-hydroxymyristoyl)-D-glucosaminyl-1,6-beta-D-glucosamine 1,4-bisphosphate => CMP + H+ + KDO-lipid IV(A)  (cytosol)

20. sedoheptulose 7-phosphate isomerase (reversible), EC 5.3.1.-
   Sedoheptulose 7-phosphate <=> D-Glycero-D-manno-heptose 7-phosphate  (cytosol)

21. D-glycero-D-manno-heptose 7-phosphate kinase, EC 2.7.1.167, 2.7.7.70
   ATP + D-Glycero-D-manno-heptose 7-phosphate => ADP + D-Glycero-D-manno-heptose 1,7-bisphosphate + H+  (cytosol)

22. D-glycero-D-manno-heptose 1,7-bisphosphate phosphatase, EC 3.1.3.82, 3.1.3.83
   D-Glycero-D-manno-heptose 1,7-bisphosphate + H2O => D-Glycero-D-manno-heptose 1-phosphate + phosphate  (cytosol)
   Genes: SESB_RS02130

23. D-glycero-D-manno-hepose 1-phosphate adenyltransferase, EC 2.7.1.167, 2.7.7.70
   ATP + D-Glycero-D-manno-heptose 1-phosphate + H+ => ADP-D-glycero-D-manno-heptose + Diphosphate  (cytosol)

24. ADP-D-glycero-D-manno-heptose epimerase, EC 5.1.3.20
   ADP-D-glycero-D-manno-heptose => ADP-L-glycero-D-manno-heptose  (cytosol)
   Genes: SESB_RS03375 or WP_000525757.1

25. dTDP-4-dehydrorhamnose reductase, reversible, EC 1.1.1.133
   dTDP-4-dehydro-6-deoxy-L-mannose(2-) + H+ + NADPH <=> dTDP-L-rhamnose + NADP+  (cytosol)
   Genes: SESB_RS07370 or SESB_RS07370

26. UDP-3-O-acetylglucosamine deacetylase, EC 3.5.1.108
   H2O + UDP-3-O-(3-hydroxytetradecanoyl)-N-acetylglucosamine => Acetate + UDP-3-O-(3-hydroxytetradecanoyl)-D-glucosamine  (cytosol)
   Genes: WP_000595487.1 or SESB_RS01560

27. UDP-3-O-(3-hydroxymyristoyl)glucosamine acyltransferase, EC 2.3.1.191
   (R)-3-Hydroxytetradecanoyl-[acyl-carrier protein] + UDP-3-O-(3-hydroxytetradecanoyl)-D-glucosamine => acyl carrier protein + H+ + UDP-2,3-bis(3-hydroxytetradecanoyl)glucosamine  (cytosol)
   Genes: SESB_RS02020

28. Lipid A disaccaride synthase, EC 2.4.1.182
   2,3-Bis(3-hydroxytetradecanoyl)-beta-D-glucosaminyl 1-phosphate + UDP-2,3-bis(3-hydroxytetradecanoyl)glucosamine => H+ + Lipid A Disaccharide + UDP  (cytosol)
   Genes: WP_000741216.1 or SESB_RS02035

29. Tetraacyldisaccharide 4kinase, EC 2.7.1.130
   ATP + Lipid A Disaccharide => ADP + H+ + 2,3,23-Tetrakis(beta-hydroxymyristoyl)-D-glucosaminyl-1,6-beta-D-glucosamine 1,4-bisphosphate  (cytosol)
   Genes: SESB_RS11005 or WP_000561688.1

30. UDP-sugar hydrolase, EC 3.6.1.45
   H2O + UDP-2,3-bis(3-hydroxytetradecanoyl)glucosamine => 2 H+ + 2,3-Bis(3-hydroxytetradecanoyl)-beta-D-glucosaminyl 1-phosphate + UMP  (cytosol)
   Genes: SESB_RS19560

Genes: SESB_RS03375, WP_000525757.1, WP_000163973.1, SESB_RS17250, SESB_RS12460, SESB_RS11590, WP_000448401.1, SESB_RS03420, SESB_RS03435, SESB_RS02130, SESB_RS03430, SESB_RS03405, SESB_RS03385, SESB_RS03380, SESB_RS03440, SESB_RS03395, SESB_RS11020, WP_000011576.1, SESB_RS02000, WP_000922422.1, SESB_RS15065, SESB_RS14215, WP_000741216.1, SESB_RS02035, SESB_RS03400, SESB_RS07370, SESB_RS11005, WP_000561688.1, SESB_RS02020, WP_000595487.1, SESB_RS01560, SESB_RS19560